# Fatty acid metabolism - Malassezia restricta
KEGG pathway mrt01212
Organism: Malassezia restricta (Eukaryotes > Fungi > Basidiomycetes > Malasseziomycetes)
The steps and any description are KEGG's general ones. This genome's genes are matched to them by orthology.
Class: Pathway map

[beta-Oxidation (module M00087, complete in this genome)]
1) Palmitoyl-CoA => trans-Hexadec-2-enoyl-CoA. Palmitoyl-CoA + FAD <=> trans-Hexadec-2-enoyl-CoA + FADH2 (R01279, EC 1.3.3.6, 1.3.8.7). Catalysed by acyl-CoA oxidase: MRET_1422; acyl-CoA dehydrogenase: MRET_2124.
2) trans-Hexadec-2-enoyl-CoA <=> (S)-3-Hydroxyhexadecanoyl-CoA. (S)-3-Hydroxyhexadecanoyl-CoA <=> trans-Hexadec-2-enoyl-CoA + H2O (R04738, EC 4.2.1.17). Catalysed by enoyl-CoA hydratase: MRET_2237.
3) (S)-3-Hydroxyhexadecanoyl-CoA <=> 3-Oxopalmitoyl-CoA. (S)-3-Hydroxyhexadecanoyl-CoA + NAD+ <=> 3-Oxopalmitoyl-CoA + NADH + H+ (R04737, EC 1.1.1.35). Catalysed by 3-hydroxyacyl-CoA dehydrogenase: MRET_3548.
4) 3-Oxopalmitoyl-CoA <=> Tetradecanoyl-CoA + Acetyl-CoA. Tetradecanoyl-CoA + Acetyl-CoA <=> CoA + 3-Oxopalmitoyl-CoA (R03991, EC 2.3.1.16). Catalysed by acetyl-CoA acyltransferase 2: MRET_4021; acetyl-CoA acyltransferase 1: MRET_0926.
5) Tetradecanoyl-CoA => trans-Tetradec-2-enoyl-CoA. Tetradecanoyl-CoA + FAD <=> trans-Tetradec-2-enoyl-CoA + FADH2 (R03990, EC 1.3.3.6, 1.3.8.7). Catalysed by acyl-CoA oxidase: MRET_1422; acyl-CoA dehydrogenase: MRET_2124.
6) trans-Tetradec-2-enoyl-CoA <=> (S)-3-Hydroxytetradecanoyl-CoA. (S)-3-Hydroxytetradecanoyl-CoA <=> trans-Tetradec-2-enoyl-CoA + H2O (R04740, EC 4.2.1.17). Catalysed by enoyl-CoA hydratase: MRET_2237.
7) (S)-3-Hydroxytetradecanoyl-CoA <=> 3-Oxotetradecanoyl-CoA. (S)-3-Hydroxytetradecanoyl-CoA + NAD+ <=> 3-Oxotetradecanoyl-CoA + NADH (R04739, EC 1.1.1.35). Catalysed by 3-hydroxyacyl-CoA dehydrogenase: MRET_3548.
8) 3-Oxotetradecanoyl-CoA <=> Lauroyl-CoA + Acetyl-CoA. Lauroyl-CoA + Acetyl-CoA <=> CoA + 3-Oxotetradecanoyl-CoA (R03858, EC 2.3.1.16). Catalysed by acetyl-CoA acyltransferase 2: MRET_4021; acetyl-CoA acyltransferase 1: MRET_0926.
9) Lauroyl-CoA => 2-trans-Dodecenoyl-CoA. Lauroyl-CoA + FAD <=> 2-trans-Dodecenoyl-CoA + FADH2 (R03857, EC 1.3.3.6, 1.3.8.7). Catalysed by acyl-CoA oxidase: MRET_1422; acyl-CoA dehydrogenase: MRET_2124.
10) 2-trans-Dodecenoyl-CoA <=> (S)-3-Hydroxydodecanoyl-CoA. (S)-3-Hydroxydodecanoyl-CoA <=> 2-trans-Dodecenoyl-CoA + H2O (R04170, EC 4.2.1.17). Catalysed by enoyl-CoA hydratase: MRET_2237.
11) (S)-3-Hydroxydodecanoyl-CoA <=> 3-Oxododecanoyl-CoA. (S)-3-Hydroxydodecanoyl-CoA + NAD+ <=> 3-Oxododecanoyl-CoA + NADH + H+ (R04741, EC 1.1.1.35). Catalysed by 3-hydroxyacyl-CoA dehydrogenase: MRET_3548.
12) 3-Oxododecanoyl-CoA <=> Decanoyl-CoA + Acetyl-CoA. Decanoyl-CoA + Acetyl-CoA <=> CoA + 3-Oxododecanoyl-CoA (R04742, EC 2.3.1.16). Catalysed by acetyl-CoA acyltransferase 2: MRET_4021; acetyl-CoA acyltransferase 1: MRET_0926.
13) Decanoyl-CoA => trans-Dec-2-enoyl-CoA. Decanoyl-CoA + FAD <=> trans-Dec-2-enoyl-CoA + FADH2 (R04754, EC 1.3.3.6, 1.3.8.7). Catalysed by acyl-CoA oxidase: MRET_1422; acyl-CoA dehydrogenase: MRET_2124.
14) trans-Dec-2-enoyl-CoA <=> (S)-Hydroxydecanoyl-CoA. (S)-Hydroxydecanoyl-CoA <=> trans-Dec-2-enoyl-CoA + H2O (R04744, EC 4.2.1.17). Catalysed by enoyl-CoA hydratase: MRET_2237.
15) (S)-Hydroxydecanoyl-CoA <=> 3-Oxodecanoyl-CoA. (S)-Hydroxydecanoyl-CoA + NAD+ <=> 3-Oxodecanoyl-CoA + NADH + H+ (R04743, EC 1.1.1.35). Catalysed by 3-hydroxyacyl-CoA dehydrogenase: MRET_3548.
16) 3-Oxodecanoyl-CoA <=> Octanoyl-CoA + Acetyl-CoA. Octanoyl-CoA + Acetyl-CoA <=> CoA + 3-Oxodecanoyl-CoA (R03778, EC 2.3.1.16). Catalysed by acetyl-CoA acyltransferase 2: MRET_4021; acetyl-CoA acyltransferase 1: MRET_0926.
17) Octanoyl-CoA => trans-Oct-2-enoyl-CoA. Octanoyl-CoA + FAD <=> trans-Oct-2-enoyl-CoA + FADH2 (R03777, EC 1.3.3.6, 1.3.8.7). Catalysed by acyl-CoA oxidase: MRET_1422; acyl-CoA dehydrogenase: MRET_2124.
18) trans-Oct-2-enoyl-CoA <=> (S)-3-Hydroxyoctanoyl-CoA. (S)-3-Hydroxyoctanoyl-CoA <=> trans-Oct-2-enoyl-CoA + H2O (R04746, EC 4.2.1.17). Catalysed by enoyl-CoA hydratase: MRET_2237.
19) (S)-3-Hydroxyoctanoyl-CoA <=> 3-Oxooctanoyl-CoA. (S)-3-Hydroxyoctanoyl-CoA + NAD+ <=> 3-Oxooctanoyl-CoA + NADH + H+ (R04745, EC 1.1.1.35). Catalysed by 3-hydroxyacyl-CoA dehydrogenase: MRET_3548.
20) 3-Oxooctanoyl-CoA <=> Hexanoyl-CoA + Acetyl-CoA. Hexanoyl-CoA + Acetyl-CoA <=> CoA + 3-Oxooctanoyl-CoA (R04747, EC 2.3.1.16). Catalysed by acetyl-CoA acyltransferase 2: MRET_4021; acetyl-CoA acyltransferase 1: MRET_0926.
21) Hexanoyl-CoA => trans-Hex-2-enoyl-CoA. Hexanoyl-CoA + FAD <=> trans-Hex-2-enoyl-CoA + FADH2 (R04751, EC 1.3.3.6, 1.3.8.5, 1.3.8.7). Catalysed by acyl-CoA oxidase: MRET_1422; acyl-CoA dehydrogenase: MRET_2124; short-chain 2-methylacyl-CoA dehydrogenase: MRET_3963.
22) trans-Hex-2-enoyl-CoA <=> (S)-Hydroxyhexanoyl-CoA. (S)-Hydroxyhexanoyl-CoA <=> trans-Hex-2-enoyl-CoA + H2O (R04749, EC 4.2.1.17). Catalysed by enoyl-CoA hydratase: MRET_2237.
23) (S)-Hydroxyhexanoyl-CoA <=> 3-Oxohexanoyl-CoA. (S)-Hydroxyhexanoyl-CoA + NAD+ <=> 3-Oxohexanoyl-CoA + NADH + H+ (R04748, EC 1.1.1.35). Catalysed by 3-hydroxyacyl-CoA dehydrogenase: MRET_3548.
24) 3-Oxohexanoyl-CoA <=> Butanoyl-CoA + Acetyl-CoA. Acetyl-CoA + Butanoyl-CoA <=> CoA + 3-Oxohexanoyl-CoA (R01177, EC 2.3.1.16, 2.3.1.9). Catalysed by acetyl-CoA C-acetyltransferase: MRET_4322; acetyl-CoA acyltransferase 2: MRET_4021; acetyl-CoA acyltransferase 1: MRET_0926.
25) Butanoyl-CoA <=> Crotonoyl-CoA. Butanoyl-CoA + FAD <=> FADH2 + Crotonoyl-CoA (R01175, EC 1.3.3.6, 1.3.8.7). Catalysed by acyl-CoA oxidase: MRET_1422; acyl-CoA dehydrogenase: MRET_2124; short-chain 2-methylacyl-CoA dehydrogenase: MRET_3963.
26) Crotonoyl-CoA <=> (S)-3-Hydroxybutanoyl-CoA. (S)-3-Hydroxybutanoyl-CoA <=> Crotonoyl-CoA + H2O (R03026, EC 4.2.1.17). Catalysed by enoyl-CoA hydratase: MRET_2237.
27) (S)-3-Hydroxybutanoyl-CoA <=> Acetoacetyl-CoA. (S)-3-Hydroxybutanoyl-CoA + NAD+ <=> Acetoacetyl-CoA + NADH + H+ (R01975, EC 1.1.1.35). Catalysed by 3-hydroxyacyl-CoA dehydrogenase: MRET_3548.
28) Acetoacetyl-CoA <=> Acetyl-CoA. 2 Acetyl-CoA <=> CoA + Acetoacetyl-CoA (R00238, EC 2.3.1.16, 2.3.1.9). Catalysed by acetyl-CoA C-acetyltransferase: MRET_4322; acetyl-CoA acyltransferase 2: MRET_4021; acetyl-CoA acyltransferase 1: MRET_0926.

[beta-Oxidation, peroxisome, VLCFA (module M00861, partly present)]
1) (6Z,9Z,12Z,15Z,18Z,21Z)-Tetracosahexaenoyl-CoA => (2E,6Z,9Z,12Z,15Z,18Z,21Z)-Tetracosaheptaenoyl-CoA. (6Z,9Z,12Z,15Z,18Z,21Z)-Tetracosahexaenoyl-CoA + Oxygen <=> (2E,6Z,9Z,12Z,15Z,18Z,21Z)-Tetracosaheptaenoyl-CoA + Hydrogen peroxide (R07934, EC 1.3.3.6). Catalysed by acyl-CoA oxidase: MRET_1422.
2) (2E,6Z,9Z,12Z,15Z,18Z,21Z)-Tetracosaheptaenoyl-CoA => (3R,6Z,9Z,12Z,15Z,18Z,21Z)-3-Hydroxytetracosahexaenoyl-CoA. Reaction R07935. No gene is listed for this step.
3) (3R,6Z,9Z,12Z,15Z,18Z,21Z)-3-Hydroxytetracosahexaenoyl-CoA => (6Z,9Z,12Z,15Z,18Z,21Z)-3-Oxotetracosahexaenoyl-CoA. Reaction R07936. No gene is listed for this step.
4) (6Z,9Z,12Z,15Z,18Z,21Z)-3-Oxotetracosahexaenoyl-CoA => (4Z,7Z,10Z,13Z,16Z,19Z)-Docosahexaenoyl-CoA. (4Z,7Z,10Z,13Z,16Z,19Z)-Docosahexaenoyl-CoA + Acetyl-CoA <=> CoA + (6Z,9Z,12Z,15Z,18Z,21Z)-3-Oxotetracosahexaenoyl-CoA (R07937, EC 2.3.1.16). Catalysed by acetyl-CoA acyltransferase 1: MRET_0926.
5) New starting compound: (6Z,9Z,12Z,15Z,18Z)-Tetracosapentaenoyl-CoA => (2E,6Z,9Z,12Z,15Z,18Z)-Tetracosahexaenoyl-CoA. (6Z,9Z,12Z,15Z,18Z)-Tetracosapentaenoyl-CoA + Oxygen <=> (2E,6Z,9Z,12Z,15Z,18Z)-Tetracosahexaenoyl-CoA + Hydrogen peroxide (R07950, EC 1.3.3.6). Catalysed by acyl-CoA oxidase: MRET_1422.
6) (2E,6Z,9Z,12Z,15Z,18Z)-Tetracosahexaenoyl-CoA => (3R,6Z,9Z,12Z,15Z,18Z)-3-Hydroxytetracosapentaenoyl-CoA. Reaction R07951. No gene is listed for this step.
7) (3R,6Z,9Z,12Z,15Z,18Z)-3-Hydroxytetracosapentaenoyl-CoA => (6Z,9Z,12Z,15Z,18Z)-3-Oxotetracosapentaenoyl-CoA. Reaction R07952. No gene is listed for this step.
8) (6Z,9Z,12Z,15Z,18Z)-3-Oxotetracosapentaenoyl-CoA => (4Z,7Z,10Z,13Z,16Z)-Docosapentaenoyl-CoA. (4Z,7Z,10Z,13Z,16Z)-Docosapentaenoyl-CoA + Acetyl-CoA <=> CoA + (6Z,9Z,12Z,15Z,18Z)-3-Oxotetracosapentaenoyl-CoA (R07953, EC 2.3.1.16). Catalysed by acetyl-CoA acyltransferase 1: MRET_0926.

[Further reactions]
Acetyl-CoA => Malonyl-CoA. ATP + Acetyl-CoA + HCO3- <=> ADP + Orthophosphate + Malonyl-CoA (R00742, EC 6.4.1.2). Catalysed by acetyl-CoA carboxylase / biotin carboxylase 1: MRET_0872.
Hexadecanoic acid => Palmitoyl-CoA. ATP + Hexadecanoic acid + CoA <=> AMP + Palmitoyl-CoA + Diphosphate (R01280, EC 6.2.1.3). Catalysed by long-chain-fatty-acid---CoA ligase: MRET_0382, MRET_1189.
Palmitoyl-CoA => Hexadecanoic acid. Palmitoyl-CoA + H2O <=> CoA + Hexadecanoic acid (R01274, EC 3.1.2.22). Catalysed by palmitoyl-protein thioesterase: MRET_3942.
3-Oxostearoyl-CoA => 3-Hydroxyoctadecanoyl-CoA. 3-Oxostearoyl-CoA + NADPH + H+ <=> 3-Hydroxyoctadecanoyl-CoA + NADP+ (R07759, EC 1.1.1.330). Catalysed by 17beta-estradiol 17-dehydrogenase / very-long-chain 3-oxoacyl-CoA reductase: MRET_1973.
3-Hydroxyoctadecanoyl-CoA => (2E)-Octadecenoyl-CoA. 3-Hydroxyoctadecanoyl-CoA <=> (2E)-Octadecenoyl-CoA + H2O (R07760, EC 4.2.1.134). Catalysed by very-long-chain (3R)-3-hydroxyacyl-CoA dehydratase: MRET_0252.
(2E)-Octadecenoyl-CoA => Stearoyl-CoA. (2E)-Octadecenoyl-CoA + NADPH + H+ <=> Stearoyl-CoA + NADP+ (R07761, EC 1.3.1.93). Catalysed by very-long-chain enoyl-CoA reductase: MRET_1151.
Links Oleoyl-CoA and Linoleoyl-CoA. Oleoyl-CoA + 2 Ferrocytochrome b5 + Oxygen + 2 H+ <=> Linoleoyl-CoA + 2 Ferricytochrome b5 + 2 H2O (R11043, EC 1.14.19.6). Catalysed by omega-6 fatty acid desaturase / acyl-lipid omega-6 desaturase (Delta-12 desaturase): MRET_4015.

[Modules complete in this genome]
beta-Oxidation, acyl-CoA synthesis (M00086)
beta-Oxidation (M00087)
